KBase model GCF_001314325.1: Peptidoglycan biosynthesis
Organism: Sphingopyxis macrogoltabida
7 reactions and 4 genes.
The model file names no subsystems; reactions are grouped by the subsystem or pathway that their identifiers have in BiGG, VMH, KEGG or MetaCyc, so a group may be only a fragment of its pathway.

- H2O + Bactoprenyl diphosphate -> Phosphate + 2 H+ + Undecaprenylphosphate in the cytosol. Undecaprenyl-diphosphate phosphohydrolase (EC 3.6.1.27), encoded by LH19_RS04540.
- Undecaprenylphosphate + UDPMurAc(oyl-L-Ala-D-gamma-Glu-L-Lys-D-Ala-D-Ala) <-> UMP + MurAc(oyl-L-Ala-D-gamma-Glu-L-Lys-D-Ala-D-Ala)-diphospho- undecaprenol in the cytosol. UDPMurAc(oyl-L-Ala-D-gamma-Glu-L-Lys-D-Ala-D-Ala):undecaprenyl-phosphate phospho-N-acetylmuramoyl-pentapeptide-transferase (EC 2.7.8.13), encoded by LH19_RS13585.
- Undecaprenylphosphate + UDP-N-acetylmuramoyl-L-alanyl-D-glutamyl-6-carboxy-L-lysyl-D-alanyl- D-alanine <-> UMP + Undecaprenyl-diphospho-N-acetylmuramoyl-L-alanyl-D-glutamyl-meso-2-6-diaminopimeloyl-D-alanyl-D-alanine in the cytosol. UDP-N-acetylmuramoyl-L-alanyl-gamma-D-glutamyl-meso-2,6-diaminopimeloyl-D-alanyl-D-alanine:undecaprenyl-phosphate phospho-N-acetylmuramoyl-pentapeptide-transferase (EC 2.7.8.13), encoded by LH19_RS13585.
- UDP-N-acetylglucosamine + Undecaprenyl-diphospho-N-acetylmuramoyl-L-alanyl-D-glutamyl-meso-2-6-diaminopimeloyl-D-alanyl-D-alanine <-> UDP + Undecaprenyl-diphospho-N-acetylmuramoyl--N-acetylglucosamine-L-ala-D-glu-meso-2-6-diaminopimeloyl-D-ala-D-ala in the cytosol. UDP-N-acetyl-D-glucosamine:undecaprenyl-diphospho-N-acetylmuramoyl-L-alanyl-gamma-D-glutamyl-meso-2,6-diaminopimeloyl-D-alanyl-D-alanine 4-beta-N-acetylglucosaminlytransferase (EC 2.4.1.227), encoded by LH19_RS13570.
- ATP + NH3 + Undecaprenyl-diphospho-N-acetylmuramoyl--N-acetylglucosamine-L-ala-D-glu-meso-2-6-diaminopimeloyl-D-ala-D-ala -> ADP + Phosphate + H+ + Undecaprenyl-diphospho-N-acetylmuramoyl-(N-acetylglucosamine)-L-alanyl-D-glutaminyl-meso-2,6-diaminopimeloyl-D-alanyl-D-alanine in the cytosol. Undecaprenyl-diphospho-N-acetylmuramoyl-(N-acetylglucosamine)- (EC 6.3.1.2), encoded by LH19_RS18355.
- UDP-N-acetylglucosamine + MurAc(oyl-L-Ala-D-gamma-Glu-L-Lys-D-Ala-D-Ala)-diphospho- undecaprenol <-> UDP + Undecaprenyl-diphospho-N-acetylmuramoyl-(N-acetylglucosamine)-L-alanyl-gamma-D-glutamyl-L-lysyl-D-alanyl-D-alanine in the cytosol. UDP-N-acetyl-D-glucosamine:N-acetyl-alpha-D-muramyl(oyl-L-Ala-gamma-D-Glu-L-Lys-D-Ala-D-Ala)-diphosphoundecaprenol 4-beta-N-acetylglucosaminlytransferase (EC 2.4.1.227), encoded by LH19_RS13570.
- ATP + NH3 + Undecaprenyl-diphospho-N-acetylmuramoyl-(N-acetylglucosamine)-L-alanyl-gamma-D-glutamyl-L-lysyl-D-alanyl-D-alanine -> ADP + Phosphate + H+ + Undecaprenyl-diphospho-N-acetylmuramoyl-(N-acetylglucosamine)-L-alanyl-D-isoglutaminyl-L-lysyl-D-alanyl-D-alanine in the cytosol. Undecaprenyl-diphospho-N-acetylmuramoyl-(N-acetylglucosamine)-L-alanyl-gamma-D-glutamyl-L-lysyl-D-alanyl-D-alanine:ammonia ligase (ADP-forming) (EC 6.3.5.-), encoded by LH19_RS18355.